blankName (saracardoso/Metabolic_Models): Transport reactions (part 1 of 21)
Organism: Homo sapiens
4034 reactions and 586 genes.

1. MAR07294
   glucosyl-(alpha-D-mannosyl)6-beta-D-mannosyl-diacetylchitobiosyl-L-asparagine (protein) [endoplasmic reticulum] → glucosyl-(alpha-D-mannosyl)6-beta-D-mannosyl-diacetylchitobiosyl-L-asparagine (protein) [Golgi apparatus]

2. MAR07295
   (alpha-D-Glucosyl)3-(alpha-D-mannosyl)8-beta-D-mannosyl-diacetylchitobiosyl-L-asparagine (protein) [endoplasmic reticulum] → (alpha-D-Glucosyl)3-(alpha-D-mannosyl)8-beta-D-mannosyl-diacetylchitobiosyl-L-asparagine (protein) [Golgi apparatus] Closed in the default model.

3. MAR07296
   (alpha-D-Glucosyl)2-(alpha-D-mannosyl)8-beta-D-mannosyl-diacetylchitobiosyl-L-asparagine (protein) [endoplasmic reticulum] → (alpha-D-Glucosyl)2-(alpha-D-mannosyl)8-beta-D-mannosyl-diacetylchitobiosyl-L-asparagine (protein) [Golgi apparatus] Closed in the default model.

4. MAR07297
   (alpha-D-Glucosyl)-(alpha-D-mannosyl)8-beta-D-mannosyl-diacetylchitobiosyl-L-asparagine (protein) [endoplasmic reticulum] → (alpha-D-Glucosyl)-(alpha-D-mannosyl)8-beta-D-mannosyl-diacetylchitobiosyl-L-asparagine (protein) [Golgi apparatus] Closed in the default model.

5. MAR07298
   glucosyl-(alpha-D-mannosyl)7-beta-D-mannosyl-diacetylchitobiosyl-L-asparagine, isoform B (protein) [endoplasmic reticulum] → glucosyl-(alpha-D-mannosyl)7-beta-D-mannosyl-diacetylchitobiosyl-L-asparagine, isoform B (protein) [Golgi apparatus]

6. MAR07299
   glucosyl-(alpha-D-mannosyl)7-beta-D-mannosyl-diacetylchitobiosyl-L-asparagine, isoform C (protein) [endoplasmic reticulum] → glucosyl-(alpha-D-mannosyl)7-beta-D-mannosyl-diacetylchitobiosyl-L-asparagine, isoform C (protein) [Golgi apparatus] Closed in the default model.

7. MAR07300
   (alpha-D-mannosyl)7-beta-D-mannosyl-diacetylchitobiosyl-L-asparagine, isoform B (protein) [endoplasmic reticulum] → (alpha-D-mannosyl)7-beta-D-mannosyl-diacetylchitobiosyl-L-asparagine, isoform B (protein) [Golgi apparatus]

8. MAR02514
   (4Z,7Z,10Z,13Z,16Z,19Z)-docosahexaenoyl-CoA [cytosol] ⇌ (4Z,7Z,10Z,13Z,16Z,19Z)-docosahexaenoyl-CoA [peroxisome]

9. MAR02412
   (4Z,7Z,10Z,13Z,16Z)-docosapentaenoyl-CoA [cytosol] ⇌ (4Z,7Z,10Z,13Z,16Z)-docosapentaenoyl-CoA [peroxisome]

10. MAR03106
   acetyl-CoA [cytosol] ⇌ acetyl-CoA [peroxisome]

11. MAR03481
   phytanoyl-CoA [cytosol] ⇌ phytanoyl-CoA [peroxisome]
   Genes: SCP2

12. MAR03517
   4(R),8-dimethyl-nonanoyl-CoA [cytosol] ⇌ 4(R),8-dimethyl-nonanoyl-CoA [peroxisome]

13. MAR01619, EC 6.2.1.7
   3alpha,7alpha,12alpha-trihydroxy-5beta-cholestanate [cytosol] → 3alpha,7alpha,12alpha-trihydroxy-5beta-cholestanate [endoplasmic reticulum]
   Genes: SLC27A5 or SLC27A2
   Evidence: PMID 12543708 Closed in the default model.

14. MAR01620, EC 6.2.1.7
   3alpha,7alpha,12alpha-trihydroxy-5beta-cholestanate [cytosol] → 3alpha,7alpha,12alpha-trihydroxy-5beta-cholestanate [mitochondria]
   Genes: SLC27A5 or SLC27A2
   Evidence: PMID 12543708 Closed in the default model.

15. Lipid, Flip-Flop Intracellular Transport (MAR01779), EC 2.3.1.21
   3alpha,7alpha,12alpha-trihydroxy-5beta-cholestanate [mitochondria] ⇌ 3alpha,7alpha,12alpha-trihydroxy-5beta-cholestanate [peroxisome]
   Evidence: PMID 12840657

16. MAR01622
   3alpha,7alpha,12alpha-trihydroxy-5beta-cholestanate [cytosol] + ATP [cytosol] + H2O [cytosol] → 3alpha,7alpha,12alpha-trihydroxy-5beta-cholestanate [peroxisome] + ADP [cytosol] + H+ [cytosol] + Pi [cytosol]
   Genes: ABCD3
   Evidence: PMID 17173541

17. MAR01623
   3alpha,7alpha,12alpha-trihydroxy-5beta-cholestanate [cytosol] → 3alpha,7alpha,12alpha-trihydroxy-5beta-cholestanate [peroxisome] Closed in the default model.

18. MAR01629, EC 1.14.13.95
   25(R)THCA-CoA [cytosol] ⇌ 25(R)THCA-CoA [peroxisome]
   Genes: CYP8B1
   Evidence: PMID 12543708

19. MAR01630, EC 1.14.13.95
   25(R)THCA-CoA [cytosol] ⇌ 25(R)THCA-CoA [mitochondria]
   Genes: CYP8B1
   Evidence: PMID 12543708

20. MAR01631, EC 1.14.13.95
   25(R)THCA-CoA [cytosol] → 25(R)THCA-CoA [endoplasmic reticulum]
   Genes: CYP8B1
   Evidence: PMID 12543708 Closed in the default model.

21. Postulated Transport Reaction (MAR02285)
   25(R)THCA-CoA [endoplasmic reticulum] + ATP [endoplasmic reticulum] + H2O [endoplasmic reticulum] → 25(R)THCA-CoA [peroxisome] + ADP [endoplasmic reticulum] + H+ [endoplasmic reticulum] + Pi [endoplasmic reticulum]
   Evidence: PMID 12543708, 17034878 Closed in the default model.

22. MAR01665, EC 6.2.1.7
   cholate [peroxisome] → cholate [cytosol]
   Genes: SLC27A5 or SLC27A2
   Evidence: PMID 12543708

23. MAR01850
   cholate [cytosol] → cholate [endoplasmic reticulum]
   Evidence: PMID 15975683 Closed in the default model.

24. MAR08658
   ATP [cytosol] + cholate [cytosol] + H2O [cytosol] → ADP [cytosol] + cholate [extracellular] + H+ [cytosol] + Pi [cytosol]
   Genes: ABCB11 or ABCC3

25. MAR08659
   cholate [extracellular] + HCO3- [cytosol] → cholate [cytosol] + HCO3- [extracellular]
   Genes: SLCO1A2 or SLCO1B3 or SLCO1B1 Closed in the default model.

26. MAR06060
   GSH [cytosol] + HCO3- [cytosol] + lithocholate [extracellular] ⇌ GSH [extracellular] + HCO3- [extracellular] + lithocholate [cytosol]
   Genes: SLCO1A2 and SLCO1B3
   Evidence: PMID 11076394, 11076396, 14579113

27. MAR06061
   GSH [cytosol] + HCO3- [cytosol] + taurolithocholate [extracellular] ⇌ GSH [extracellular] + HCO3- [extracellular] + taurolithocholate [cytosol]
   Genes: SLCO1A2 and SLCO1B3
   Evidence: PMID 11076394, 11076396, 14579113

28. MAR06064
   GSH [cytosol] + HCO3- [cytosol] + tauroursodeoxycholate [extracellular] ⇌ GSH [extracellular] + HCO3- [extracellular] + tauroursodeoxycholate [cytosol]
   Genes: SLCO1A2 and SLCO1B3
   Evidence: PMID 11076394, 11076396, 14579113

29. MAR06066
   GSH [cytosol] + HCO3- [cytosol] + sulfoglycolithocholate [extracellular] ⇌ GSH [extracellular] + HCO3- [extracellular] + sulfoglycolithocholate [cytosol]
   Genes: SLCO1A2 and SLCO1B3
   Evidence: PMID 11076394, 11076396, 14579113

30. MAR06095
   bilirubin [extracellular] + GSH [cytosol] + HCO3- [cytosol] ⇌ bilirubin [cytosol] + GSH [extracellular] + HCO3- [extracellular]
   Genes: SLCO1A2 and SLCO1B3
   Evidence: PMID 11076394, 11076396, 14579113

31. MAR04765
   bilirubin [cytosol] → bilirubin [endoplasmic reticulum]
   Evidence: PMID 12883891, 12856180, 11023036, 1554704, 18021224, 4553030, 793184, 8725559, 8781017, 12739169 Closed in the default model.

32. MAR05004
   bilirubin [cytosol] + Na+ [cytosol] → bilirubin [endoplasmic reticulum] + Na+ [endoplasmic reticulum]
   Genes: CP
   Evidence: PMID 11023036, 1554704, 18021224, 4553030, 8725559 Closed in the default model.

33. MAR06103
   GSH [cytosol] + HCO3- [cytosol] + leukotriene C4 [extracellular] ⇌ GSH [extracellular] + HCO3- [extracellular] + leukotriene C4 [cytosol]
   Genes: SLCO1B1
   Evidence: PMID 11076394, 11076396, 14579113

34. MAR06215
   GSH [cytosol] + HCO3- [cytosol] + serotonin [extracellular] ⇌ GSH [extracellular] + HCO3- [extracellular] + serotonin [cytosol]
   Genes: SLCO1A2 and SLCO1B3
   Evidence: PMID 14579113

35. MAR06220
   20-hydroxy-arachidonate [cytosol] + GSH [extracellular] + HCO3- [extracellular] → 20-hydroxy-arachidonate [extracellular] + GSH [cytosol] + HCO3- [cytosol]
   Genes: SLCO2A1
   Evidence: PMID 11076394, 11076396, 14579113 Closed in the default model.

36. MAR08771
   ATP [cytosol] + GSH [cytosol] + H2O [cytosol] → ADP [cytosol] + GSH [mitochondria] + H+ [cytosol] + Pi [cytosol] Closed in the default model.

37. MAR06391
   AKG [cytosol] + GSH [mitochondria] ⇌ AKG [mitochondria] + GSH [cytosol]
   Genes: SLC25A11
   Evidence: PMID 15845418

38. MAR04237
   2-oxoadipate [cytosol] + AKG [mitochondria] ⇌ 2-oxoadipate [mitochondria] + AKG [cytosol]
   Genes: SLC25A21
   Evidence: PMID 14598172

39. MAR06014
   AKG [cytosol] + pyruvate [extracellular] → AKG [extracellular] + pyruvate [cytosol]
   Genes: SLC16A8 or SLC16A6 or SLC16A7 or SLC16A3 or SLC16A1 or SLC16A4 or SLC16A5
   Evidence: PMID 12739169 Closed in the default model.

40. MAR04933
   AKG [extracellular] + Na+ [extracellular] → AKG [cytosol] + Na+ [cytosol]
   Genes: SLC25A19
   Evidence: PMID 11287335, 11327718 Closed in the default model.

41. MAR06022
   acetate [extracellular] + AKG [cytosol] → acetate [cytosol] + AKG [extracellular]
   Genes: SLC16A8 or SLC16A6 or SLC16A7 or SLC16A3 or SLC16A1 or SLC16A4 or SLC16A5
   Evidence: PMID 12739169 Closed in the default model.

42. MAR06001
   acetate [cytosol] + acetoacetate [extracellular] → acetate [extracellular] + acetoacetate [cytosol]
   Genes: SLC16A8 or SLC16A6 or SLC16A7 or SLC16A3 or SLC16A1 or SLC16A4 or SLC16A5
   Evidence: PMID 12739169 Closed in the default model.

43. MAR04934
   acetate [extracellular] + Na+ [extracellular] → acetate [cytosol] + Na+ [cytosol]
   Evidence: PMID 12107270, 12739169, 12829793, 17245649, 18375207, 8476015, 8557697, 9786900 Closed in the default model.

44. MAR06015
   acetate [cytosol] + pyruvate [extracellular] → acetate [extracellular] + pyruvate [cytosol]
   Genes: SLC16A8 or SLC16A6 or SLC16A7 or SLC16A3 or SLC16A1 or SLC16A4 or SLC16A5
   Evidence: PMID 12739169 Closed in the default model.

45. MAR04935
   acetate [extracellular] + H+ [extracellular] → acetate [cytosol] + H+ [cytosol]
   Genes: SLC16A8 or SLC16A6 or SLC16A7 or SLC16A3 or SLC16A1 or SLC16A4 or SLC16A5
   Evidence: PMID 12107270, 12739169, 12829793, 17173541, 17245649, 18305372, 18375207, 8476015, 8557697, 9651205, 9786900 Closed in the default model.

46. MAR06031
   acetate [cytosol] + formate [extracellular] → acetate [extracellular] + formate [cytosol]
   Genes: SLC16A8 or SLC16A6 or SLC16A7 or SLC16A3 or SLC16A1 or SLC16A4 or SLC16A5
   Evidence: PMID 12739169 Closed in the default model.

47. MAR06008
   2-hydroxybutyrate [cytosol] + acetate [extracellular] → 2-hydroxybutyrate [extracellular] + acetate [cytosol]
   Genes: SLC16A8 or SLC16A6 or SLC16A7 or SLC16A3 or SLC16A1 or SLC16A4 or SLC16A5
   Evidence: PMID 12739169 Closed in the default model.

48. MAR06010
   2-hydroxybutyrate [cytosol] + propanoate [extracellular] ⇌ 2-hydroxybutyrate [extracellular] + propanoate [cytosol]
   Genes: SLC16A8 or SLC16A6 or SLC16A7 or SLC16A3 or SLC16A1 or SLC16A4 or SLC16A5
   Evidence: PMID 12739169

49. MAR06054
   (R)-3-hydroxybutanoate [cytosol] + 2-hydroxybutyrate [extracellular] → (R)-3-hydroxybutanoate [extracellular] + 2-hydroxybutyrate [cytosol]
   Genes: SLC16A8 or SLC16A6 or SLC16A7 or SLC16A3 or SLC16A1 or SLC16A4 or SLC16A5
   Evidence: PMID 12739169 Closed in the default model.

50. MAR05018
   (R)-3-hydroxybutanoate [extracellular] + H+ [extracellular] → (R)-3-hydroxybutanoate [cytosol] + H+ [cytosol]
   Genes: SLC16A8 or SLC16A6 or SLC16A7 or SLC16A3 or SLC16A1 or SLC16A4 or SLC16A5
   Evidence: PMID 12739169, 18305372 Closed in the default model.

51. MAR06021
   (R)-3-hydroxybutanoate [cytosol] + pyruvate [extracellular] → (R)-3-hydroxybutanoate [extracellular] + pyruvate [cytosol]
   Genes: SLC16A8 or SLC16A6 or SLC16A7 or SLC16A3 or SLC16A1 or SLC16A4 or SLC16A5
   Evidence: PMID 12739169 Closed in the default model.

52. MAR06041
   (R)-3-hydroxybutanoate [cytosol] + formate [extracellular] ⇌ (R)-3-hydroxybutanoate [extracellular] + formate [cytosol]
   Genes: SLC16A8 or SLC16A6 or SLC16A7 or SLC16A3 or SLC16A1 or SLC16A4 or SLC16A5
   Evidence: PMID 12739169

53. MAR06002
   acetoacetate [cytosol] + formate [extracellular] ⇌ acetoacetate [extracellular] + formate [cytosol]
   Genes: SLC16A8 or SLC16A6 or SLC16A7 or SLC16A3 or SLC16A1 or SLC16A4 or SLC16A5
   Evidence: PMID 12739169

54. MAR04976
   acetoacetate [extracellular] + H+ [extracellular] → acetoacetate [cytosol] + H+ [cytosol]
   Genes: SLC16A8 or SLC16A6 or SLC16A7 or SLC16A3 or SLC16A1 or SLC16A4 or SLC16A5
   Evidence: PMID 12107270, 12739169, 12829793, 17173541, 17245649, 18305372, 18375207, 8476015, 8557697, 9786900 Closed in the default model.

55. MAR06000
   acetoacetate [cytosol] + pyruvate [extracellular] → acetoacetate [extracellular] + pyruvate [cytosol]
   Genes: SLC16A8 or SLC16A6 or SLC16A7 or SLC16A3 or SLC16A1 or SLC16A4 or SLC16A5
   Evidence: PMID 12739169 Closed in the default model.

56. MAR06004
   acetoacetate [extracellular] + L-lactate [cytosol] → acetoacetate [cytosol] + L-lactate [extracellular]
   Genes: SLC16A8 or SLC16A6 or SLC16A7 or SLC16A3 or SLC16A1 or SLC16A4 or SLC16A5
   Evidence: PMID 12739169 Closed in the default model.

57. MAR06003
   acetoacetate [cytosol] + propanoate [extracellular] → acetoacetate [extracellular] + propanoate [cytosol]
   Genes: SLC16A8 or SLC16A6 or SLC16A7 or SLC16A3 or SLC16A1 or SLC16A4 or SLC16A5
   Evidence: PMID 12739169 Closed in the default model.

58. MAR06006
   2-hydroxybutyrate [cytosol] + acetoacetate [extracellular] → 2-hydroxybutyrate [extracellular] + acetoacetate [cytosol]
   Genes: SLC16A8 or SLC16A6 or SLC16A7 or SLC16A3 or SLC16A1 or SLC16A4 or SLC16A5
   Evidence: PMID 12739169 Closed in the default model.

59. MAR08075
   2-hydroxybutyrate [extracellular] + H+ [extracellular] → 2-hydroxybutyrate [cytosol] + H+ [cytosol]
   Genes: SLC16A7 or SLC16A3 or SLC16A1

60. MAR06007
   2-hydroxybutyrate [cytosol] + pyruvate [extracellular] → 2-hydroxybutyrate [extracellular] + pyruvate [cytosol]
   Genes: SLC16A8 or SLC16A6 or SLC16A7 or SLC16A3 or SLC16A1 or SLC16A4 or SLC16A5
   Evidence: PMID 12739169 Closed in the default model.

61. MAR06020
   pyruvate [cytosol] + retinoate [extracellular] → pyruvate [extracellular] + retinoate [cytosol]
   Genes: SLC16A8 or SLC16A6 or SLC16A7 or SLC16A3 or SLC16A1 or SLC16A4 or SLC16A5
   Evidence: PMID 12739169 Closed in the default model.

62. MAR04928
   H+ [extracellular] + pyruvate [extracellular] → H+ [cytosol] + pyruvate [cytosol]
   Genes: SLC16A8 or SLC16A6 or SLC16A7 or SLC16A3 or SLC16A1 or SLC16A4 or SLC16A5
   Evidence: PMID 12739169, 18305372 Closed in the default model.

63. MAR04926
   H+ [cytosol] + pyruvate [cytosol] → H+ [mitochondria] + pyruvate [mitochondria]
   Genes: MPC1 or MPC2 or MPC1L
   Evidence: PMID 12739169, 18305372

64. MAR05426
   acetoacetate [cytosol] + pyruvate [mitochondria] → acetoacetate [mitochondria] + pyruvate [cytosol] Closed in the default model.

65. MAR04930
   H+ [cytosol] + pyruvate [cytosol] ⇌ H+ [peroxisome] + pyruvate [peroxisome]
   Genes: SLC16A8 or SLC16A6 or SLC16A7 or SLC16A3 or SLC16A1 or SLC16A4 or SLC16A5
   Evidence: PMID 12739169, 18305372

66. Pyruvate Transport by Smct1 (MAR09902)
   Na+ [extracellular] + pyruvate [extracellular] ⇌ Na+ [cytosol] + pyruvate [cytosol]
   Genes: SLC5A8

67. MAR06016
   formate [cytosol] + pyruvate [extracellular] → formate [extracellular] + pyruvate [cytosol]
   Genes: SLC16A8 or SLC16A6 or SLC16A7 or SLC16A3 or SLC16A1 or SLC16A4 or SLC16A5
   Evidence: PMID 12739169 Closed in the default model.

68. MAR06009
   2-hydroxybutyrate [cytosol] + formate [extracellular] → 2-hydroxybutyrate [extracellular] + formate [cytosol]
   Genes: SLC16A8 or SLC16A6 or SLC16A7 or SLC16A3 or SLC16A1 or SLC16A4 or SLC16A5
   Evidence: PMID 12739169 Closed in the default model.

69. MAR06023
   AKG [cytosol] + formate [extracellular] ⇌ AKG [extracellular] + formate [cytosol]
   Genes: SLC16A8 or SLC16A6 or SLC16A7 or SLC16A3 or SLC16A1 or SLC16A4 or SLC16A5
   Evidence: PMID 12739169

70. MAR05992
   AKG [extracellular] + 3 Na+ [extracellular] → AKG [cytosol] + 3 Na+ [cytosol]
   Genes: SLC13A3
   Evidence: PMID 12739168, 12915942 Closed in the default model.

71. MAR06024
   AKG [cytosol] + propanoate [extracellular] → AKG [extracellular] + propanoate [cytosol]
   Genes: SLC16A8 or SLC16A6 or SLC16A7 or SLC16A3 or SLC16A1 or SLC16A4 or SLC16A5
   Evidence: PMID 12739169 Closed in the default model.

72. MAR06029
   (R)-3-hydroxybutanoate [cytosol] + AKG [extracellular] → (R)-3-hydroxybutanoate [extracellular] + AKG [cytosol]
   Genes: SLC16A8 or SLC16A6 or SLC16A7 or SLC16A3 or SLC16A1 or SLC16A4 or SLC16A5
   Evidence: PMID 12739169 Closed in the default model.

73. MAR06025
   acetoacetate [extracellular] + AKG [cytosol] → acetoacetate [cytosol] + AKG [extracellular]
   Genes: SLC16A8 or SLC16A6 or SLC16A7 or SLC16A3 or SLC16A1 or SLC16A4 or SLC16A5
   Evidence: PMID 12739169 Closed in the default model.

74. MAR06005
   acetoacetate [cytosol] + retinoate [extracellular] → acetoacetate [extracellular] + retinoate [cytosol]
   Genes: SLC16A8 or SLC16A6 or SLC16A7 or SLC16A3 or SLC16A1 or SLC16A4 or SLC16A5
   Evidence: PMID 12739169 Closed in the default model.

75. MAR06047
   (R)-3-hydroxybutanoate [cytosol] + acetoacetate [extracellular] → (R)-3-hydroxybutanoate [extracellular] + acetoacetate [cytosol]
   Genes: SLC16A8 or SLC16A6 or SLC16A7 or SLC16A3 or SLC16A1 or SLC16A4 or SLC16A5
   Evidence: PMID 12739169 Closed in the default model.

76. MAR06046
   acetoacetate [cytosol] + butyrate [extracellular] → acetoacetate [extracellular] + butyrate [cytosol]
   Genes: SLC16A8 or SLC16A6 or SLC16A7 or SLC16A3 or SLC16A1 or SLC16A4 or SLC16A5
   Evidence: PMID 12739169 Closed in the default model.

77. MAR06019
   butyrate [cytosol] + pyruvate [extracellular] → butyrate [extracellular] + pyruvate [cytosol]
   Genes: SLC16A8 or SLC16A6 or SLC16A7 or SLC16A3 or SLC16A1 or SLC16A4 or SLC16A5
   Evidence: PMID 12739169 Closed in the default model.

78. MAR00155
   butyrate [extracellular] → butyrate [cytosol]
   Genes: SLC27A6 or FABP3 or SLC27A1 or CD36 or SLC27A3 or FABP2 or FABP1 or FABP7 or FABP5 or SLC27A4 or FABP6 or FABP4 or FABP12 or FABP9 Closed in the default model.

79. MAR06039
   butyrate [cytosol] + formate [extracellular] → butyrate [extracellular] + formate [cytosol]
   Genes: SLC16A8 or SLC16A6 or SLC16A7 or SLC16A3 or SLC16A1 or SLC16A4 or SLC16A5
   Evidence: PMID 12739169 Closed in the default model.

80. MAR06012
   2-hydroxybutyrate [cytosol] + butyrate [extracellular] → 2-hydroxybutyrate [extracellular] + butyrate [cytosol]
   Genes: SLC16A8 or SLC16A6 or SLC16A7 or SLC16A3 or SLC16A1 or SLC16A4 or SLC16A5
   Evidence: PMID 12739169 Closed in the default model.

81. MAR06043
   butyrate [cytosol] + propanoate [extracellular] → butyrate [extracellular] + propanoate [cytosol]
   Genes: SLC16A8 or SLC16A6 or SLC16A7 or SLC16A3 or SLC16A1 or SLC16A4 or SLC16A5
   Evidence: PMID 12739169 Closed in the default model.

82. MAR06027
   AKG [cytosol] + butyrate [extracellular] → AKG [extracellular] + butyrate [cytosol]
   Genes: SLC16A8 or SLC16A6 or SLC16A7 or SLC16A3 or SLC16A1 or SLC16A4 or SLC16A5
   Evidence: PMID 12739169 Closed in the default model.

83. MAR06030
   2-hydroxybutyrate [cytosol] + AKG [extracellular] → 2-hydroxybutyrate [extracellular] + AKG [cytosol]
   Genes: SLC16A8 or SLC16A6 or SLC16A7 or SLC16A3 or SLC16A1 or SLC16A4 or SLC16A5
   Evidence: PMID 12739169 Closed in the default model.

84. MAR06026
   AKG [cytosol] + L-lactate [extracellular] → AKG [extracellular] + L-lactate [cytosol]
   Genes: SLC16A8 or SLC16A6 or SLC16A7 or SLC16A3 or SLC16A1 or SLC16A4 or SLC16A5
   Evidence: PMID 12739169 Closed in the default model.

85. Transport of 2-Oxoadipate by Alpha-Ketoglutarate Antiport (MAR09967), EC 3.1.1.4
   2-oxoadipate [cytosol] + AKG [extracellular] → AKG [cytosol] + 2-oxoadipate [extracellular] Closed in the default model.

86. MAR06028
   AKG [cytosol] + retinoate [extracellular] → AKG [extracellular] + retinoate [cytosol]
   Genes: SLC16A8 or SLC16A6 or SLC16A7 or SLC16A3 or SLC16A1 or SLC16A4 or SLC16A5
   Evidence: PMID 12739169 Closed in the default model.

87. Transport of Homovanillate by Oat3 (MAR11223)
   AKG [extracellular] + homovanillate [cytosol] → AKG [cytosol] + homovanillate [extracellular]
   Genes: SLC22A8
   Evidence: PMID 11967025, 12679720, 21865262 Closed in the default model.

88. MAR09623
   AKG [cytosol] + dehydroepiandrosterone sulfate [extracellular] → AKG [extracellular] + dehydroepiandrosterone sulfate [cytosol]
   Genes: SLC22A7 or SLC22A11 Closed in the default model.

89. Transport of 3-Hydroxy-Glutarate, Extracellular, Antiport (MAR11518)
   AKG [extracellular] + 3-Hydroxy-Glutarate [cytosol] → AKG [cytosol] + 3-Hydroxy-Glutarate [extracellular]
   Genes: SLC22A8 Closed in the default model.

90. MAR09624
   AKG [cytosol] + estrone 3-sulfate [extracellular] → AKG [extracellular] + estrone 3-sulfate [cytosol]
   Genes: SLC22A7 or SLC22A11 Closed in the default model.

91. Transport of 2-Hydroxy-Glutarate, Extracellular, Antiport (MAR11731)
   AKG [extracellular] + 2-Hydroxy-Glutarate [cytosol] → AKG [cytosol] + 2-Hydroxy-Glutarate [extracellular]
   Genes: SLC22A8 Closed in the default model.

92. MAR08022
   AKG [cytosol] + L-2-aminoadipate [mitochondria] → AKG [mitochondria] + L-2-aminoadipate [cytosol]
   Genes: SLC25A21 Closed in the default model.

93. MAR04852
   AKG [cytosol] + malate [mitochondria] ⇌ AKG [mitochondria] + malate [cytosol]
   Genes: SLC25A11
   Evidence: PMID 14598172, 17173541, 18406340, 10585886, 4424886, 4441366, 5099217, 8329439

94. MAR06286
   AKG [mitochondria] + citrate [cytosol] + H+ [cytosol] → AKG [cytosol] + citrate [mitochondria] + H+ [mitochondria]
   Genes: SLC25A1
   Evidence: PMID 14598172 Closed in the default model.

95. MAR04851
   AKG [cytosol] + succinate [mitochondria] → AKG [mitochondria] + succinate [cytosol]
   Genes: SLC25A10
   Evidence: PMID 14598172, 17173541, 18406340, 10585886, 4424886, 4441366, 5099217, 8329439 Closed in the default model.

96. MAR06289
   AKG [mitochondria] + H+ [cytosol] + isocitrate [cytosol] → AKG [cytosol] + H+ [mitochondria] + isocitrate [mitochondria]
   Genes: SLC25A1
   Evidence: PMID 14598172 Closed in the default model.

97. MAR06330
   AKG [cytosol] + Pi [mitochondria] → AKG [mitochondria] + Pi [cytosol]
   Genes: SLC25A10
   Evidence: PMID 14598172, 10585886, 4424886, 4441366, 5099217, 8329439 Closed in the default model.

98. MAR06293
   AKG [mitochondria] + cis-aconitate [cytosol] + H+ [cytosol] → AKG [cytosol] + cis-aconitate [mitochondria] + H+ [mitochondria]
   Genes: SLC25A1
   Evidence: PMID 14598172 Closed in the default model.

99. MAR00713
   AKG [cytosol] + isocitrate [peroxisome] → AKG [peroxisome] + isocitrate [cytosol]
   Genes: HIF1A
   Evidence: PMID 16919238, 14598172, 18406340, 8132483, 16919238, 17173541

100. MAR07797
   AKG [cytosol] ⇌ AKG [peroxisome]

101. MAR06290
   H+ [cytosol] + isocitrate [cytosol] + succinate [mitochondria] → H+ [mitochondria] + isocitrate [mitochondria] + succinate [cytosol]
   Genes: SLC25A1
   Evidence: PMID 14598172 Closed in the default model.

102. MAR04972
   citrate [cytosol] + isocitrate [mitochondria] → citrate [mitochondria] + isocitrate [cytosol]
   Genes: SLC25A1
   Evidence: PMID 14598172 Closed in the default model.

103. MAR04964
   citrate [mitochondria] + H+ [mitochondria] + malate [cytosol] → citrate [cytosol] + H+ [cytosol] + malate [mitochondria]
   Genes: SLC25A1
   Evidence: PMID 14598172, 18406340, 8132483, 16919238, 17173541 Closed in the default model.

104. MAR04971
   citrate [mitochondria] + PEP [cytosol] ⇌ citrate [cytosol] + PEP [mitochondria]
   Genes: SLC25A1
   Evidence: PMID 14598172

105. MAR06287
   citrate [cytosol] + H+ [cytosol] + succinate [mitochondria] → citrate [mitochondria] + H+ [mitochondria] + succinate [cytosol]
   Genes: SLC25A1
   Evidence: PMID 14598172 Closed in the default model.

106. MAR04957
   citrate [mitochondria] → citrate [cytosol] Closed in the default model.

107. MAR06288
   citrate [cytosol] + H+ [cytosol] + oxalate [mitochondria] → citrate [mitochondria] + H+ [mitochondria] + oxalate [cytosol]
   Genes: SLC25A1
   Evidence: PMID 14598172 Closed in the default model.

108. MAR06276
   cis-aconitate [cytosol] + citrate [mitochondria] → cis-aconitate [mitochondria] + citrate [cytosol]
   Genes: SLC25A1
   Evidence: PMID 14598172 Closed in the default model.

109. MAR06298
   cis-aconitate [mitochondria] + PEP [cytosol] → cis-aconitate [cytosol] + PEP [mitochondria]
   Genes: SLC25A1
   Evidence: PMID 14598172 Closed in the default model.

110. MAR06277
   cis-aconitate [cytosol] + isocitrate [mitochondria] → cis-aconitate [mitochondria] + isocitrate [cytosol]
   Genes: SLC25A1
   Evidence: PMID 14598172 Closed in the default model.

111. Mitochondrial Carrier (Mc) Tcdb:2.A.29.7.2 (MAR02416)
   AKG [cytosol] + cis-aconitate [mitochondria] → AKG [mitochondria] + cis-aconitate [cytosol]
   Genes: SLC25A1
   Evidence: PMID 14598172, 16919238, 17173541, 18406340, 8132483 Closed in the default model.

112. MAR06294
   cis-aconitate [cytosol] + H+ [cytosol] + succinate [mitochondria] → cis-aconitate [mitochondria] + H+ [mitochondria] + succinate [cytosol]
   Genes: SLC25A1
   Evidence: PMID 14598172 Closed in the default model.

113. Mitochondrial Carrier (Mc) Tcdb:2.A.29.7.2 (MAR02418)
   cis-aconitate [mitochondria] + succinate [cytosol] ⇌ cis-aconitate [cytosol] + succinate [mitochondria]
   Genes: SLC25A1
   Evidence: PMID 14598172, 16919238, 17173541, 18406340, 8132483

114. MAR06295
   cis-aconitate [cytosol] + H+ [cytosol] + malate [mitochondria] → cis-aconitate [mitochondria] + H+ [mitochondria] + malate [cytosol]
   Genes: SLC25A1
   Evidence: PMID 14598172

115. Mitochondrial Carrier (Mc) Tcdb:2.A.29.7.2 (MAR02420)
   cis-aconitate [mitochondria] + malate [cytosol] → cis-aconitate [cytosol] + malate [mitochondria]
   Genes: SLC25A1
   Evidence: PMID 14598172, 16919238, 17173541, 18406340, 8132483 Closed in the default model.

116. MAR06296
   cis-aconitate [cytosol] + H+ [cytosol] + oxalate [mitochondria] → cis-aconitate [mitochondria] + H+ [mitochondria] + oxalate [cytosol]
   Genes: SLC25A1
   Evidence: PMID 14598172 Closed in the default model.

117. Mitochondrial Carrier (Mc) Tcdb:2.A.29.7.2 (MAR02422)
   cis-aconitate [mitochondria] + oxalate [cytosol] → cis-aconitate [cytosol] + oxalate [mitochondria]
   Genes: SLC25A1
   Evidence: PMID 14598172, 16919238, 17173541, 18406340, 8132483 Closed in the default model.

118. Transport of Cis-Aconitate, Extracellular (MAR09928)
   cis-aconitate [cytosol] + 3 Na+ [cytosol] → 3 Na+ [extracellular] + cis-aconitate [extracellular] Closed in the default model.

119. MAR06292
   H+ [cytosol] + isocitrate [cytosol] + oxalate [mitochondria] → H+ [mitochondria] + isocitrate [mitochondria] + oxalate [cytosol]
   Genes: SLC25A1
   Evidence: PMID 14598172 Closed in the default model.

120. MAR06297
   isocitrate [mitochondria] + PEP [cytosol] → isocitrate [cytosol] + PEP [mitochondria]
   Genes: SLC25A1
   Evidence: PMID 14598172 Closed in the default model.

121. MAR06291
   H+ [cytosol] + isocitrate [cytosol] + malate [mitochondria] → H+ [mitochondria] + isocitrate [mitochondria] + malate [cytosol]
   Genes: SLC25A1
   Evidence: PMID 14598172

122. Mitochondrial Carrier (Mc) Tcdb:2.A.29.7.2 (MAR02216)
   isocitrate [mitochondria] + malate [cytosol] → isocitrate [cytosol] + malate [mitochondria]
   Genes: SLC25A1
   Evidence: PMID 14598172, 16919238, 17173541, 18406340, 8132483 Closed in the default model.

123. MAR06986
   isocitrate [cytosol] ⇌ isocitrate [peroxisome]

124. Transport of Isocitrate (MAR09831)
   isocitrate [extracellular] ⇌ isocitrate [cytosol]

125. MAR03949
   malate [mitochondria] + OAA [cytosol] → malate [cytosol] + OAA [mitochondria]

126. MAR04855
   fumarate [cytosol] + malate [mitochondria] ⇌ fumarate [mitochondria] + malate [cytosol]
   Genes: SLC25A11
   Evidence: PMID 14598172, 17173541, 18406340, 10585886, 4424886, 4441366, 5099217, 8329439

127. MAR06521
   fumarate [cytosol] + thiosulfate [mitochondria] ⇌ fumarate [mitochondria] + thiosulfate [cytosol]
   Genes: SLC25A10

128. Transport of Methylmalonate, Antiport with Thio-Sulphate (MAR10365)
   methylmalonate [cytosol] + thiosulfate [extracellular] ⇌ thiosulfate [cytosol] + methylmalonate [extracellular]
   Evidence: PMID 18213522

129. Transport of Methylmalonate, Antiport with Sulphite (MAR10363)
   methylmalonate [cytosol] + sulfite [extracellular] ⇌ sulfite [cytosol] + methylmalonate [extracellular]
   Evidence: PMID 18213522

130. MAR03951
   Na+ [cytosol] + sulfite [cytosol] ⇌ Na+ [extracellular] + sulfite [extracellular]

131. MAR04184, EC 1.8.2.1
   2 ferricytochrome C [mitochondria] + H2O [cytosol] + sulfite [cytosol] → 2 ferrocytochrome C [mitochondria] + 2 H+ [cytosol] + sulfate [cytosol]
   Genes: SUOX
   Evidence: PMID 17459792

132. MAR01913
   2 ATP [cytosol] + 2 H2O [cytosol] + sulfate [cytosol] → 2 ADP [cytosol] + 2 H+ [cytosol] + 2 Pi [cytosol] + sulfate [extracellular]
   Evidence: PMID 15297262 Closed in the default model.

133. MAR01914
   HCO3- [cytosol] + sulfate [extracellular] → HCO3- [extracellular] + sulfate [cytosol]
   Genes: SLC26A3 or SLC26A8 or SLC26A1 or SLC26A7 or SLC26A2 or SLC26A9 or SLC26A11
   Evidence: PMID 12759755 Closed in the default model.

134. MAR06068
   glutathionyl-leukotriene C4 [cytosol] + HCO3- [cytosol] + lithocholate [extracellular] ⇌ glutathionyl-leukotriene C4 [extracellular] + HCO3- [extracellular] + lithocholate [cytosol]
   Genes: SLCO1A2 and SLCO1B3
   Evidence: PMID 11076394, 11076396, 14579113

135. MAR06142
   20-hydroxy-arachidonate [cytosol] + glutathionyl-leukotriene C4 [extracellular] + HCO3- [extracellular] → 20-hydroxy-arachidonate [extracellular] + glutathionyl-leukotriene C4 [cytosol] + HCO3- [cytosol]
   Genes: SLCO1B1
   Evidence: PMID 14579113, 11076396 Closed in the default model.

136. MAR01898
   glutathionyl-leukotriene C4 [cytosol] + HCO3- [cytosol] + noradrenaline [extracellular] → glutathionyl-leukotriene C4 [extracellular] + HCO3- [extracellular] + noradrenaline [cytosol]
   Genes: SLC7A9 or SLCO1A2 or SLCO1B3
   Evidence: PMID 14579113 Closed in the default model.

137. MAR06184
   glutathionyl-leukotriene C4 [cytosol] + HCO3- [cytosol] + prostaglandin D2 [extracellular] ⇌ glutathionyl-leukotriene C4 [extracellular] + HCO3- [extracellular] + prostaglandin D2 [cytosol]
   Genes: SLCO1B1
   Evidence: PMID 14579113, 11076396

138. MAR06069
   HCO3- [cytosol] + lithocholate [extracellular] + S-glutathionyl-2-4-dinitrobenzene [cytosol] ⇌ HCO3- [extracellular] + lithocholate [cytosol] + S-glutathionyl-2-4-dinitrobenzene [extracellular]
   Genes: SLCO1A2 and SLCO1B3
   Evidence: PMID 11076394, 11076396, 14579113

139. MAR06070
   HCO3- [cytosol] + lithocholate [extracellular] + S-glutathionyl-ethacrynic acid [cytosol] ⇌ HCO3- [extracellular] + lithocholate [cytosol] + S-glutathionyl-ethacrynic acid [extracellular]
   Genes: SLCO1A2 and SLCO1B3
   Evidence: PMID 11076394, 11076396, 14579113

140. MAR06075
   glycolithocholate [extracellular] + HCO3- [cytosol] + S-glutathionyl-2-4-dinitrobenzene [cytosol] ⇌ glycolithocholate [cytosol] + HCO3- [extracellular] + S-glutathionyl-2-4-dinitrobenzene [extracellular]
   Genes: SLCO1A2 and SLCO1B3
   Evidence: PMID 11076394, 11076396, 14579113

141. MAR06085
   glycoursodeoxycholate [extracellular] + HCO3- [cytosol] + S-glutathionyl-ethacrynic acid [cytosol] ⇌ glycoursodeoxycholate [cytosol] + HCO3- [extracellular] + S-glutathionyl-ethacrynic acid [extracellular]
   Genes: SLCO1A2 and SLCO1B3
   Evidence: PMID 11076394, 11076396, 14579113

142. MAR06122
   HCO3- [cytosol] + prostaglandin E2 [extracellular] + S-glutathionyl-ethacrynic acid [cytosol] ⇌ HCO3- [extracellular] + prostaglandin E2 [cytosol] + S-glutathionyl-ethacrynic acid [extracellular]
   Genes: SLCO1A2 and SLCO1B3
   Evidence: PMID 14579113, 11076396

143. MAR06141
   HCO3- [cytosol] + LTD4 [extracellular] + S-glutathionyl-ethacrynic acid [cytosol] ⇌ HCO3- [extracellular] + LTD4 [cytosol] + S-glutathionyl-ethacrynic acid [extracellular]
   Genes: SLCO1B1
   Evidence: PMID 14579113, 11076396

144. MAR06143
   20-hydroxy-arachidonate [cytosol] + HCO3- [extracellular] + S-glutathionyl-2-4-dinitrobenzene [extracellular] → 20-hydroxy-arachidonate [extracellular] + HCO3- [cytosol] + S-glutathionyl-2-4-dinitrobenzene [cytosol]
   Genes: SLCO1B1
   Evidence: PMID 14579113, 11076396 Closed in the default model.

145. MAR01878
   HCO3- [cytosol] + taurocholate [extracellular] → HCO3- [extracellular] + taurocholate [cytosol]
   Genes: SLCO1A2 or SLCO4A1 or SLCO1B3 or SLCO1B1 Closed in the default model.

146. MAR06144
   20-hydroxy-arachidonate [cytosol] + HCO3- [extracellular] + S-glutathionyl-ethacrynic acid [extracellular] → 20-hydroxy-arachidonate [extracellular] + HCO3- [cytosol] + S-glutathionyl-ethacrynic acid [cytosol]
   Genes: SLCO1B1
   Evidence: PMID 14579113, 11076396 Closed in the default model.

147. MAR01899
   HCO3- [cytosol] + noradrenaline [extracellular] + S-glutathionyl-2-4-dinitrobenzene [cytosol] → HCO3- [extracellular] + noradrenaline [cytosol] + S-glutathionyl-2-4-dinitrobenzene [extracellular]
   Genes: SLC7A9 or SLCO1A2 or SLCO1B3
   Evidence: PMID 14579113 Closed in the default model.

148. MAR06236
   GSH [cytosol] + HCO3- [cytosol] + prostaglandin F2alpha [extracellular] ⇌ GSH [extracellular] + HCO3- [extracellular] + prostaglandin F2alpha [cytosol]
   Genes: SLCO2A1
   Evidence: PMID 11076394, 11076396, 14579113

149. Bicarbonate Transport (HCl/ (Hcl/NaHCO3 Exchange) (MAR01525)
   chloride [cytosol] + H+ [cytosol] + HCO3- [extracellular] + Na+ [extracellular] ⇌ chloride [extracellular] + H+ [extracellular] + HCO3- [cytosol] + Na+ [cytosol]
   Genes: SLC4A8 or SLC4A10
   Evidence: PMID 14722772

150. MAR04956
   2 chloride [extracellular] + K+ [extracellular] + Na+ [extracellular] → 2 chloride [cytosol] + K+ [cytosol] + Na+ [cytosol]
   Genes: SLC12A2 or SLC12A1
   Evidence: PMID 12739168, 8640224

151. MAR05990
   chloride [cytosol] + K+ [cytosol] → chloride [extracellular] + K+ [extracellular]
   Genes: SLC12A7 or SLC12A4 or SLC12A5 or SLC12A6
   Evidence: PMID 12739168, 8663127

152. MAR05454
   chloride [extracellular] + 2 Na+ [extracellular] + taurine [extracellular] → chloride [cytosol] + 2 Na+ [cytosol] + taurine [cytosol]
   Genes: SLC6A6
   Evidence: PMID 12719981

153. Betaine Transport by Bgt (MAR09873)
   betaine [extracellular] + chloride [extracellular] + Na+ [extracellular] ⇌ betaine [cytosol] + chloride [cytosol] + Na+ [cytosol]
   Genes: SLC6A12

154. MAR08890
   betaine [cytosol] ⇌ betaine [mitochondria]

155. Transport of L-Cysteate, Taurine Transport System (MAR10379)
   chloride [extracellular] + 2 Na+ [extracellular] + L-cysteate [extracellular] ⇌ chloride [cytosol] + L-cysteate [cytosol] + 2 Na+ [cytosol]
   Evidence: PMID 4716833

156. 2-Methylbutyrylglycine Transport, Extracellular (MAR11450)
   chloride [cytosol] + 3 Na+ [cytosol] + 2-methylbutyrylglycine [cytosol] → chloride [extracellular] + 3 Na+ [extracellular] + 2-methylbutyrylglycine [extracellular]
   Genes: SLC6A5
   Evidence: PMID 16899062, 2345678, 15817498, 12719981 Closed in the default model.

157. MAR05455
   chloride [extracellular] + glycine [extracellular] + 2 Na+ [extracellular] → chloride [cytosol] + glycine [cytosol] + 2 Na+ [cytosol]
   Genes: SLC6A9 or SLC6A14
   Evidence: PMID 12719981 Closed in the default model.

158. 3-Methyl-Crotonyl-Glycine Transport, Extracellular (MAR11453)
   chloride [cytosol] + 3 Na+ [cytosol] + 3-methylcrotonoylglycine [cytosol] → chloride [extracellular] + 3 Na+ [extracellular] + 3-methylcrotonoylglycine [extracellular]
   Genes: SLC6A5
   Evidence: PMID 20649585, 12719981 Closed in the default model.

159. MAR05457
   chloride [extracellular] + glycine [extracellular] + 3 Na+ [extracellular] → chloride [cytosol] + glycine [cytosol] + 3 Na+ [cytosol]
   Genes: SLC6A5 Closed in the default model.

160. Isovalerylglycine Transport, Extracellular (MAR11456)
   chloride [cytosol] + 3 Na+ [cytosol] + isovalerylglycine [cytosol] ⇌ chloride [extracellular] + 3 Na+ [extracellular] + isovalerylglycine [extracellular]
   Genes: SLC6A5
   Evidence: PMID 20649585, 12719981

161. MAR06058
   chloride [extracellular] → chloride [cytosol]
   Genes: SLC26A7 or SLC26A9
   Evidence: PMID 12811560 Closed in the default model.

162. CLCFTRtm (MAR13077)
   chloride [cytosol] → chloride [mitochondria] Closed in the default model.

163. Chloride Hydroxide Mitochondrial Transport (MAR13027)
   hydroxide [cytosol] + chloride [mitochondria] → chloride [cytosol] + hydroxide [mitochondria] Closed in the default model.

164. MAR08745
   hydroxide [cytosol] + thiamin-P [mitochondria] ⇌ hydroxide [mitochondria] + thiamin-P [cytosol]

165. MAR08747
   2 hydroxide [mitochondria] + thiamin-PP [cytosol] → 2 hydroxide [cytosol] + thiamin-PP [mitochondria]

166. MAR06533
   2 chloride [extracellular] + hydroxide [cytosol] → 2 chloride [cytosol] + hydroxide [extracellular]
   Genes: SLC26A6

167. MAR07682
   5-formyl-THF [cytosol] + hydroxide [extracellular] ⇌ 5-formyl-THF [extracellular] + hydroxide [cytosol]
   Genes: SLC19A1
   Evidence: PMID 9602167

168. 5-Formyltetrahydrofolate Transport via Anion Exchange (MAR00050)
   5-formyl-THF [extracellular] + H2O [cytosol] → 5-formyl-THF [cytosol] + H2O [extracellular]
   Genes: SLC19A1
   Evidence: PMID 11375437, 14770311 Closed in the default model.

169. MAR07686
   hydroxide [cytosol] + thiamin-P [extracellular] → hydroxide [extracellular] + thiamin-P [cytosol]
   Genes: SLC19A1
   Evidence: PMID 9602167 Closed in the default model.

170. MAR07683
   5-methyl-THF [cytosol] + hydroxide [extracellular] → 5-methyl-THF [extracellular] + hydroxide [cytosol]
   Genes: SLC19A1
   Evidence: PMID 9602167 Closed in the default model.

171. 5-Methyltetrahydrofolate Transport via Anion Exchange (MAR00053)
   5-methyl-THF [extracellular] + H2O [cytosol] ⇌ 5-methyl-THF [cytosol] + H2O [extracellular]
   Genes: SLC19A1
   Evidence: PMID 11375437, 14770311